Xylene degradation in Acidithiobacillus ferrivorans SS3
Subsystem of Path2Models BMID000000141132, a genome-scale metabolic model of Acidithiobacillus ferrivorans SS3. It holds 1 reaction and 1 gene.
The model assigns no subsystems; reactions are grouped by the KEGG pathway of their KEGG reaction, so a group may be only a fragment of its pathway. Arrows are two-way because the pipeline did not curate directions.

reaction | equation | compartment | EC | gene rule | PMID
acetaldehyde:NAD+ oxidoreductase (CoA-acetylating) | H(+) + NADH(2-) + acetyl-CoA(4-) <=> CoA + acetaldehyde + NAD(+) | intracellular | 1.2.1.10 | MetaCyc_GH39_1698_MONOMER | -